One subsystem of I46 (AGStecher/OMM12-Resource), a genome-scale metabolic model of [Clostridium] innocuum: 5 reactions and 3 genes.

- L-Serine + Homocysteine <-> H2O + Cystathionine in the cytosol. L-Serine hydro-lyase (adding homocysteine) (EC 4.2.1.22, 4.2.1.21), encoded by QQR25275_1 or QQR25909_1. KEGG R01289; MetaNetX MNXR106903.
- L-Serine + Selenohomocysteine <-> H2O + Selenocystathionine in the cytosol. L-Serine hydro-lyase (adding homocysteine) (EC 4.2.1.22, 4.2.1.21), encoded by QQR25275_1 or QQR25909_1. KEGG R04942; MetaNetX MNXR104317.
- L-Serine + Homocysteine <-> H2O + (2R)-2-azaniumyl-4-{[(2R)-2-azaniumyl-2-carboxylatoethyl]sulfanyl}butanoate in the cytosol. L-serine hydro-lyase (adding homocysteine; L-cystathionine-forming) (EC 4.2.1.22, 4.2.1.21), encoded by QQR25275_1 or QQR25909_1.
- L-Cysteine + Sulfite -> H+ + H2S + L-Cysteate in the cytosol. L-cysteine hydrogen-sulfide-lyase (adding sulfite; L-cysteate-forming) (EC 4.4.1.10), encoded by QQR27932_1. KEGG R00901; MetaNetX MNXR106739.
- H+ + L-Serine + H2S <-> H2O + L-Cysteine in the cytosol. L-serine hydro-lyase (adding hydrogen sulfide, L-cysteine-forming) (EC 4.2.1.22, 4.2.1.21), encoded by QQR25275_1 or QQR25909_1. KEGG R00891; MetaNetX MNXR96986.

Genes: QQR27932_1, QQR25275_1, QQR25909_1

Subsystem: PWY-8359